Lactobacillus rhamnosus strain 390_LRHA (Tjmoutinho/Lactobacillus), a genome-scale metabolic model of Lacticaseibacillus rhamnosus: subsystems with one or two reactions
The model file names no subsystems; reactions are grouped by the subsystem or pathway that their identifiers have in BiGG, VMH, KEGG or MetaCyc, so a group may be only a fragment of its pathway.

- H2O + NAD + trans-2-Methyl-5-isopropylhexa-2,5-dienal <=> NADH + 2 H+ + trans-2-Methyl-5-isopropylhexa-2,5-dienoic acid in the cytosol. trans-2-Methyl-5-isopropylhexa-2,5-dienal dehydrogenase (EC 1.2.1.-), encoded by 47715__SBML_DOTjSBML_DOT__peg_._1030 or 47715__SBML_DOTjSBML_DOT__peg_._2818.
- H2O + NAD + cis-2-Methyl-5-isopropylhexa-2,5-dienal <=> NADH + 2 H+ + cis-2-Methyl-5-isopropylhexa-2,5-dienoic acid in the cytosol. cis-2-Methyl-5-isopropylhexa-2,5-dienal dehydrogenase (EC 1.2.1.-), encoded by 47715__SBML_DOTjSBML_DOT__peg_._1030 or 47715__SBML_DOTjSBML_DOT__peg_._2818.
Subsystem: Limonene and pinene degradation

- S-Ribosylhomocysteine => Homocysteine + 4-5-dihydroxy-2-3-pentanedione in the cytosol. S-ribosylhomocysteine lyase (EC 4.4.1.21), encoded by 47715__SBML_DOTjSBML_DOT__peg_._1233.
Subsystem: S-adenosyl-L-methionine cycle I

- H2O + H+ + Guanosine <=> NH3 + Xanthosine in the cytosol. Guanosine aminohydrolase (EC 3.5.4.15), encoded by 47715__SBML_DOTjSBML_DOT__peg_._190.
Subsystem: superpathway of purines degradation in plants

- Glycerol-3-phosphate + Ubiquinone-8 => Glycerone-phosphate + Ubiquinol-8 in the cytosol. sn-glycerol 3-phosphate:ubiquinone-8 oxidoreductase (EC 1.1.5.3, 1.1.99.5), encoded by 47715__SBML_DOTjSBML_DOT__peg_._883.
- Glycerol-3-phosphate + 2-Demethylmenaquinone 8 <=> Glycerone-phosphate + 2-Demethylmenaquinol 8 in the cytosol. anaerobic glycerol-3-phosphate dehydrogenase (EC 1.1.5.3, 1.1.99.5), encoded by 47715__SBML_DOTjSBML_DOT__peg_._883.
Subsystem: glycerol-3-phosphate to cytochrome bo oxidase electron transfer

- H2O + PPi => 2 Phosphate + H+ in the cytosol. diphosphate phosphohydrolase (EC 3.6.1.1), encoded by 47715__SBML_DOTjSBML_DOT__peg_._203.
Subsystem: (aminomethyl)phosphonate degradation

- H2O + N-Acetyl-beta-alanine <=> Acetate + beta-Alanine in the cytosol. N-Acetyl-beta-alanine amidohydrolase (EC 3.5.1.21), encoded by 47715__SBML_DOTjSBML_DOT__peg_._1159 or 47715__SBML_DOTjSBML_DOT__peg_._940.
- beta-Alanyl-CoA <=> NH3 + Acrylyl-CoA in the cytosol. beta-alanyl-CoA ammonia-lyase (acryloyl-CoA-forming) (EC 4.3.1.6), encoded by 47715__SBML_DOTjSBML_DOT__peg_._1846.
Subsystem: beta-Alanine metabolism

- CTP + Ciliatine <=> PPi + H+ + CMPciliatine in the cytosol. CTP:ethanolamine-phosphate cytidylyltransferase (EC 2.7.7.14), encoded by 47715__SBML_DOTjSBML_DOT__peg_._1102.
Subsystem: Phosphonate and phosphinate metabolism

- H2O + NAD + beta-Alanopine <=> NADH + Pyruvate + H+ + beta-Alanine in the cytosol. N-(D-1-carboxyethyl)-beta-alanine:NAD+ oxidoreductase (beta-alanine-forming) (EC 1.5.1.26), encoded by 47715__SBML_DOTjSBML_DOT__peg_._17.
Subsystem: pyruvate fermentation to opines

- 2 Acetyl-CoA <=> CoA + Acetoacetyl-CoA in the cytosol. Acetyl-CoA:acetyl-CoA C-acetyltransferase (EC 2.3.1.9), encoded by 47715__SBML_DOTjSBML_DOT__peg_._2134 or 47715__SBML_DOTjSBML_DOT__peg_._2134.
- NAD + 1-Alcohol <=> NADH + H+ + RCHO in the cytosol. primary_alcohol:NAD+ oxidoreductase (EC 1.1.1.1, 1.1.1.71), encoded by 47715__SBML_DOTjSBML_DOT__peg_._1226 or 47715__SBML_DOTjSBML_DOT__peg_._3021.
Subsystem: Fatty Acid Degradation

- S-Adenosyl-L-methionine + Cycloartenol <=> S-Adenosyl-homocysteine + H+ + 24-Methylenecycloartanol in the cytosol. rxn07312 (EC 2.1.1.41), encoded by 47715__SBML_DOTjSBML_DOT__peg_._18.
- S-Adenosyl-L-methionine + Zymosterol <=> S-Adenosyl-homocysteine + H+ + Fecosterol in the cytosol. S-Adenosyl-L-methionine:zymosterol C-methyltransferase (EC 2.1.1.41), encoded by 47715__SBML_DOTjSBML_DOT__peg_._18.
Subsystem: Steroid biosynthesis

- 2 Sucrose <=> D-Glucose + 1F-beta-D-Fructosylsucrose in the cytosol. sucrose:sucrose 1'-beta-D-fructosyltransferase (EC 2.4.1.99), encoded by 47715__SBML_DOTjSBML_DOT__peg_._1622 or 47715__SBML_DOTjSBML_DOT__peg_._2327.
Subsystem: fructan biosynthesis

- Glycerol [cytosol] <=> Glycerol [extracellular]. glycerol transport in/out via diffusion reversible, encoded by 47715__SBML_DOTjSBML_DOT__peg_._2046 or 47715__SBML_DOTjSBML_DOT__peg_._884.
Subsystem: glycerol degradation I

- ATP + Dephospho-CoA <=> Adenine + 2'-(5''-triphosphoribosyl)-3'-dephospho-CoA in the cytosol. ATP:3'-dephospho-CoA 5-triphosphoribosyltransferase (EC 2.4.2.52, 2.7.8.25), encoded by 47715__SBML_DOTjSBML_DOT__peg_._1816.
Subsystem: citrate lyase activation

- L-Arginine + Glyceraldehyde3-phosphate <=> Phosphate + H+ + L-N2-(2-Carboxyethyl)arginine in the cytosol. rxn03762 (EC 2.5.1.66), encoded by 47715__SBML_DOTjSBML_DOT__peg_._1602.
Subsystem: Clavulanic acid biosynthesis

- H2O + Benzamide => NH3 + Benzoate in the cytosol. Acylamide aminohydrolase (EC 3.5.1.4), encoded by 47715__SBML_DOTjSBML_DOT__peg_._1619.
Subsystem: Aminobenzoate degradation

- H2O + Acetyl-CoA + Acetoacetyl-CoA => CoA + H+ + HMG-CoA in the cytosol. acetyl-CoA:acetoacetyl-CoA C-acetyltransferase (thioester-hydrolysing, carboxymethyl-forming) (EC 2.3.3.10, 4.1.3.5), encoded by 47715__SBML_DOTjSBML_DOT__peg_._2136.
Subsystem: Synthesis and degradation of ketone bodies

- 2 GSH + 15(S)-HPETE <=> H2O + Oxidized glutathione + 15(S)-HETE in the cytosol. Glutathione: 15-HPETE oxidoreductase (EC 1.11.1.9), encoded by 47715__SBML_DOTjSBML_DOT__peg_._1684.
- 2 GSH + 5(S)-HPETE <=> H2O + Oxidized glutathione + 5-HETE in the cytosol. Glutathione: 5-HPETE oxidoreductase (EC 1.11.1.9), encoded by 47715__SBML_DOTjSBML_DOT__peg_._1684.
Subsystem: Arachidonic acid metabolism

- CMP + 2 H+ + Plasmenylethanolamine <=> CDPethanolamine + 1-Alkenyl-2-acylglycerol in the cytosol. rxn07261 (EC 2.7.8.1), encoded by 47715__SBML_DOTjSBML_DOT__peg_._1459.
- CDPethanolamine + 1-Alkyl-2-acylglycerol <=> CMP + 2 H+ + 1-Alkyl-2-acylglycerophosphoethanolamine in the cytosol. CDPethanolamine:1-alkyl-2-acylglycerol ethanolaminephosphotransferase (EC 2.7.8.1), encoded by 47715__SBML_DOTjSBML_DOT__peg_._1459.
Subsystem: Ether lipid metabolism

- ATP + Lipoate <=> PPi + Lipoyl-AMP in the cytosol. ATP:lipoate adenylyltransferase (EC 2.7.7.63), encoded by 47715__SBML_DOTjSBML_DOT__peg_._2504.
Subsystem: Lipoic acid metabolism

- UDP-galactose + Undecaprenylphosphate <=> UMP + alpha-D-Galactosyl-diphosphoundecaprenol in the cytosol. UDP galactose:undecaprenyl-phosphate galactose phosphotransferase (EC 2.7.8.6), encoded by 47715__SBML_DOTjSBML_DOT__peg_._2065 or 47715__SBML_DOTjSBML_DOT__peg_._2674.
Subsystem: succinoglycan biosynthesis

- H+ + Selenophosphate + L-Seryl-tRNA(Sec) <=> Phosphate + L-Selenocysteinyl-tRNA(Sec) in the cytosol. selenophosphate:L-seryl-tRNASec selenium transferase (EC 2.9.1.1), encoded by 47715__SBML_DOTjSBML_DOT__peg_._1726 or 47715__SBML_DOTjSBML_DOT__peg_._2931.
Subsystem: Selenocompound metabolism

- H2O + NAD + 1-Hydroxy-2-naphthaldehyde <=> NADH + 2 H+ + 1-Hydroxy-2-naphthoate in the cytosol. rxn03921 (EC 1.2.1.-), encoded by 47715__SBML_DOTjSBML_DOT__peg_._1030 or 47715__SBML_DOTjSBML_DOT__peg_._2818.
- H2O + NAD + o-Formylbenzoic acid <=> NADH + 2 H+ + Phthalate in the cytosol. 2-formylbenzoate:NAD+ oxidoreductase (EC 1.2.1.78), encoded by 47715__SBML_DOTjSBML_DOT__peg_._1030 or 47715__SBML_DOTjSBML_DOT__peg_._2818.
Subsystem: Polycyclic aromatic hydrocarbon degradation

- 2-Oxo-6-aminocaproate => H2O + H+ + delta1-Piperideine-2-carboxylate in the cytosol. 6-Amino-2-oxohexanoate cyclation, no gene assigned.
- H2O + NADP + Lysopine <=> NADPH + Pyruvate + L-Lysine + H+ in the cytosol. N2-(D-1-carboxylethyl)-L-lysine:NADP+ oxidoreductase (L-lysine-forming) (EC 1.5.1.16), encoded by 47715__SBML_DOTjSBML_DOT__peg_._1160.
Subsystem: Lysine degradation

- S-Adenosyl-L-methionine + Apigenin <=> S-Adenosyl-homocysteine + H+ + Acacetin in the cytosol. S-Adenosyl-L-methionine:5,7,4'-trihydroxyflavone 4'-O-methyltransferase (EC 2.1.1.75), encoded by 47715__SBML_DOTjSBML_DOT__peg_._2714.
Subsystem: Flavone and flavonol biosynthesis

- Isopentenyldiphosphate + Farnesyldiphosphate => PPi + H+ + trans,trans,cis-Geranylgeranyl diphosphate in the cytosol. Farnesyl diphosphate:Isopentenyl diphosphate farnesyl cistransferase (EC 2.5.1.-), encoded by 47715__SBML_DOTjSBML_DOT__peg_._1798.
Subsystem: rubber biosynthesis

- H2O + NADP + Nitrite <=> NADPH + H+ + Nitrate in the cytosol. nitrite:NADP+ oxidoreductase (EC 1.7.1.2, 1.7.1.3), encoded by 47715__SBML_DOTjSBML_DOT__peg_._1666.
Subsystem: Nitrogen metabolism

- DMAPP + Leachianone G <=> PPi + H+ + Sophoraflavanone G in the cytosol. dimethylallyl-diphosphate:leachianone-G 2''-dimethylallyltransferase (EC 2.5.1.71), encoded by 47715__SBML_DOTjSBML_DOT__peg_._974.
Subsystem: sophoraflavanone G biosynthesis

- Phosphoenolpyruvate + Glycerone <=> Pyruvate + Glycerone-phosphate in the cytosol. Phosphoenolpyruvate:glycerone phosphotransferase (EC 2.7.1.121), encoded by 47715__SBML_DOTjSBML_DOT__peg_._600 or 47715__SBML_DOTjSBML_DOT__peg_._600 or 47715__SBML_DOTjSBML_DOT__peg_._601 or 47715__SBML_DOTjSBML_DOT__peg_._602.
Subsystem: glycerol degradation V

- NAD + 6-Phospho-D-gluconate <=> NADH + CO2 + D-Ribulose5-phosphate in the cytosol. rxn11040 (EC 1.1.1.343, 1.1.1.44), encoded by 47715__SBML_DOTjSBML_DOT__peg_._1092 or 47715__SBML_DOTjSBML_DOT__peg_._1947.
Subsystem: heterolactic fermentation

- ADP [cytosol] + Phosphate [cytosol] + 4 H+ [extracellular] <=> H2O [cytosol] + ATP [cytosol] + 3 H+ [cytosol]. F(1)-ATPase (EC 3.6.3.14, 7.1.2.2), encoded by 47715__SBML_DOTjSBML_DOT__peg_._1809 and 47715__SBML_DOTjSBML_DOT__peg_._1810 and 47715__SBML_DOTjSBML_DOT__peg_._1811 and 47715__SBML_DOTjSBML_DOT__peg_._2175 and 47715__SBML_DOTjSBML_DOT__peg_._2176.
Subsystem: ATP biosynthesis

- L-Alanine <=> D-Alanine in the cytosol. alanine racemase (EC 5.1.1.1), encoded by 47715__SBML_DOTjSBML_DOT__peg_._1593 or 47715__SBML_DOTjSBML_DOT__peg_._520.
- ATP + 2 D-Alanine => ADP + Phosphate + H+ + Ala-Ala in the cytosol. D-AlanineD-Alanine ligase (ADP-forming) (EC 6.3.2.4), no gene assigned.
Subsystem: D-Alanine metabolism

- CTP + KDO => PPi + H+ + CMP-KDO in the cytosol. CTP:3-deoxy-D-manno-octulosonate cytidylyltransferase (EC 2.7.7.38), encoded by 47715__SBML_DOTjSBML_DOT__peg_._1799.
Subsystem: Lipopolysaccharide biosynthesis

- D-Lactate + Ubiquinone-8 => Pyruvate + Ubiquinol-8 in the cytosol. D-lactate dehydrogenase (EC 1.1.-.-, 1.1.2.4, 1.1.5.-), encoded by 47715__SBML_DOTjSBML_DOT__peg_._502 or 47715__SBML_DOTjSBML_DOT__peg_._666.
Subsystem: superpathway of methylglyoxal degradation

- NADH + H+ + Ubiquinone-8 => NAD + Ubiquinol-8 in the cytosol. dihydronicotinamide adenine dinucleotide-coenzyme Q reductase (EC 1.6.5.2, 1.6.5.3, 1.6.5.9), encoded by 47715__SBML_DOTjSBML_DOT__peg_._587.
Subsystem: aerobic respiration I (cytochrome c)

- H2O + 2'-Hydroxybiphenyl-2-sulfinate <=> Sulfite + 2-Biphenylol in the cytosol. 2'-hydroxybiphenyl-2-sulfinate sulfohydrolase (EC 3.13.1.3), encoded by 47715__SBML_DOTjSBML_DOT__peg_._2734 or 47715__SBML_DOTjSBML_DOT__peg_._3018.
Subsystem: dibenzothiophene desulfurization

- H2O + 3-Ketolactose <=> beta-D-Glucose + 3-Keto-beta-D-galactose in the cytosol. 3-Ketolactose galactohydrolase (EC 3.2.1.23), encoded by 47715__SBML_DOTjSBML_DOT__peg_._938.
Subsystem: lactose degradation II

- Violaxanthin <=> Neoxanthin in the cytosol. violaxanthin-neoxanthin isomerase (epoxide-opening) (EC 5.3.99.9), encoded by 47715__SBML_DOTjSBML_DOT__peg_._2016 or 47715__SBML_DOTjSBML_DOT__peg_._551.
- 9'-cis-Neoxanthin <=> 9-cis-Violaxanthin in the cytosol. violaxanthin-neoxanthin isomerase (epoxide-opening) (EC 5.3.99.9), encoded by 47715__SBML_DOTjSBML_DOT__peg_._2016 or 47715__SBML_DOTjSBML_DOT__peg_._551.
Subsystem: Carotenoid biosynthesis

- (Z)-Phenylacetaldehyde oxime <=> H2O + Benzyl cyanide in the cytosol. (Z)-phenylacetaldehyde-oxime hydro-lyase (EC 4.99.1.7), encoded by 47715__SBML_DOTjSBML_DOT__peg_._1593.
Subsystem: Cyanoamino acid metabolism

- Isopentenyldiphosphate + Geranylgeranyl diphosphate => PPi + H+ + pendp in the cytosol. geranylgeranyl-diphosphate:isopentenyl-diphosphate transtransferase (EC 2.5.1.81), encoded by (47715__SBML_DOTjSBML_DOT__peg_._1786 or 47715__SBML_DOTjSBML_DOT__peg_._698) or 47715__SBML_DOTjSBML_DOT__peg_._1787.
Subsystem: ophiobolin F biosynthesis

- NADH + H+ + Chloral hydrate <=> H2O + NAD + Trichloroethanol in the cytosol. Trichloroethanol:NAD+ oxidoreductase (EC 1.1.1.1), encoded by 47715__SBML_DOTjSBML_DOT__peg_._1226 or 47715__SBML_DOTjSBML_DOT__peg_._3021.
Subsystem: Metabolism of xenobiotics by cytochrome P450

- CMP-N-acetylneuraminate + GM3 <=> CMP + H+ + GD3 in the cytosol. CMP-N-acetylneuraminate:alpha-N-acetylneuraminyl-2,3-beta-D-galactoside alpha-2,8-N-acetylneuraminyltransferase (EC 2.4.99.8), encoded by 47715__SBML_DOTjSBML_DOT__peg_._230.
- H2O + GM1 <=> Galactose + GM2 in the cytosol. D-Galactosyl-N-acetyl-D-galactosaminyl-(N-acetylneuraminyl)-D- galactosyl-D-glucosylceramide galactohydrolase (EC 3.2.1.23), encoded by 47715__SBML_DOTjSBML_DOT__peg_._938.
Subsystem: Glycosphingolipid biosynthesis - ganglio series

- H+ + 4-Carboxymuconolactone => CO2 + 3-oxoadipate-enol-lactone in the cytosol. 4-Carboxymuconolactone carboxy-lyase (EC 4.1.1.44), encoded by 47715__SBML_DOTjSBML_DOT__peg_._1495 or 47715__SBML_DOTjSBML_DOT__peg_._1496.
- H2O + NADP + CO2 + Quinol => NADPH + O2 + 2 H+ + 4-Hydroxybenzoate in the cytosol. 4-hydroxybenzoate,NADPH:oxygen oxidoreductase (1-hydroxylating, decarboxylating) (EC 1.14.13.64), no gene assigned.
Subsystem: Benzoate degradation

- ATP + CoA + ocdca => PPi + AMP + H+ + strcoa in the cytosol. acyl-coenzyme A ligase (EC 6.2.1.3), encoded by 47715__SBML_DOTjSBML_DOT__peg_._873.
- ATP + CoA + Myristic acid => PPi + AMP + H+ + Myristoyl-CoA in the cytosol. acyl-coenzyme A ligase (EC 6.2.1.3), encoded by 47715__SBML_DOTjSBML_DOT__peg_._873.
Subsystem: long-chain fatty acid activation

- Mandelonitrile + Vicianose <=> H2O + (R)-Vicianin in the cytosol. rxn02604 (EC 3.2.1.119), encoded by 47715__SBML_DOTjSBML_DOT__peg_._2364 or 47715__SBML_DOTjSBML_DOT__peg_._74.
Subsystem: vicianin bioactivation

- NADPH + H+ + N2-Acetyl-L-aminoadipyl-delta-phosphate => NADP + Phosphate + N2-Acetyl-L-aminoadipate semialdehyde in the cytosol. rxn04658 (EC 1.2.1.-), encoded by 47715__SBML_DOTjSBML_DOT__peg_._1030 or 47715__SBML_DOTjSBML_DOT__peg_._2818.
Subsystem: L-lysine biosynthesis V

- NAD + CoA + 2-Oxoglutarate <=> NADH + CO2 + Succinyl-CoA in the cytosol. 2-Oxoglutarate dehydrogenase complex (EC 1.2.1.M9, 1.2.4.2, 1.8.1.4), encoded by 47715__SBML_DOTjSBML_DOT__peg_._1287.
Subsystem: superpathway of cytosolic glycolysis (plants), pyruvate dehydrogenase and TCA cycle

- PRPP + 5-FU <=> PPi + 5-Fluorouridine monophosphate in the cytosol. 5-fluorouridine monophosphate:diphosphate phospho-alpha-D-ribosyl-transferase (EC 2.4.2.10), encoded by 47715__SBML_DOTjSBML_DOT__peg_._64.
- H2O + H+ + 5'-Deoxy-5-fluorocytidine <=> NH3 + Doxifluridine in the cytosol. 5'-deoxy-5-fluorocytidine aminohydrolase (EC 3.5.4.5), encoded by 47715__SBML_DOTjSBML_DOT__peg_._233.
Subsystem: Drug metabolism - other enzymes

- H2O + Acrylamide => NH3 + Acrylate in the cytosol. AMID5 (EC 3.5.1.4), encoded by 47715__SBML_DOTjSBML_DOT__peg_._1619.
Subsystem: Styrene degradation

- CO2 + 2-Oxobutyrate <=> H+ + Methyloxaloacetate in the cytosol. methyloxaloacetate carboxy-lyase (2-oxobutanoate-forming) (EC 4.1.1.3), encoded by 47715__SBML_DOTjSBML_DOT__peg_._2132.
- L-Citramalyl-CoA <=> H2O + Itaconyl-CoA in the cytosol. (3S)-citramalyl-CoA hydro-lyase (itaconyl-CoA-forming) (EC 4.2.1.56), encoded by 47715__SBML_DOTjSBML_DOT__peg_._2102.
Subsystem: C5-Branched dibasic acid metabolism

- O2 + 2 p-hydroxyphenylpyruvate <=> 2 CO2 + 2 4-Hydroxyphenylacetate in the cytosol. 4-Hydroxyphenylpyruvate:oxygen oxidoreductase (decarboxylating) (EC 1.2.3.13), encoded by 47715__SBML_DOTjSBML_DOT__peg_._2023 or 47715__SBML_DOTjSBML_DOT__peg_._2137.
- NAD + 3,4-Dihydroxyphenylethyleneglycol <=> NADH + H+ + 3,4-Dihydroxymandelaldehyde in the cytosol. 3,4-Dihydroxyphenylethyleneglycol:NAD+ oxidoreductase (EC 1.1.1.1), encoded by 47715__SBML_DOTjSBML_DOT__peg_._1226 or 47715__SBML_DOTjSBML_DOT__peg_._3021.
Subsystem: Tyrosine metabolism

- ATP + Sedoheptulose7-phosphate <=> ADP + H+ + Sedoheptulose 1,7-bisphosphate in the cytosol. ATP:Sedoheptulose 7-phosphate 1-phosphotransferase (EC 2.7.1.11), encoded by 47715__SBML_DOTjSBML_DOT__peg_._467 or 47715__SBML_DOTjSBML_DOT__peg_._398.
Subsystem: sedoheptulose bisphosphate bypass

- NADP + D-glucose-6-phosphate <=> NADPH + H+ + 6-phospho-D-glucono-1-5-lactone in the cytosol. D-glucose-6-phosphate:NADP+ 1-oxidoreductase (EC 1.1.1.363, 1.1.1.49), encoded by 47715__SBML_DOTjSBML_DOT__peg_._1224.
Subsystem: pentose phosphate pathway (oxidative branch) I

- 3 S-Adenosyl-L-methionine <=> 4 H+ + 3 5-Methylthioadenosine + Nicotianamine in the cytosol. S-adenosyl-L-methionine:S-adenosyl-L-methionine 3-amino-3-carboxypropyltransferase (EC 2.5.1.43), encoded by 47715__SBML_DOTjSBML_DOT__peg_._799.
Subsystem: 2'-deoxymugineic acid phytosiderophore biosynthesis

- D-Arabinonate <=> H2O + 2-Dehydro-3-deoxy-D-xylonate in the cytosol. D-Arabinonate hydro-lyase (EC 4.2.1.5), encoded by 47715__SBML_DOTjSBML_DOT__peg_._597.
Subsystem: superpathway of pentose and pentitol degradation

- 1-4-Dihydroxy-2-naphthoate + Farnesylfarnesylgeraniol => CO2 + PPi + 2-Demethylmenaquinol 8 in the cytosol. 1,4-dihydroxy-2-naphthoate octaprenyltransferase (EC 2.5.1.74), no gene assigned.
- S-Adenosyl-L-methionine + 2-Demethylmenaquinol 8 => S-Adenosyl-homocysteine + H+ + Menaquinol 8 in the cytosol. S-adenosylmethione:2-demthylmenaquinole methyltransferase (menaquinone 8) (EC 2.1.1.163), no gene assigned.
Subsystem: superpathway of chorismate metabolism

- S-Adenosyl-homocysteine + H+ + BET => S-Adenosyl-L-methionine + Dimethylglycine in the cytosol. S-adenosyl-L-methionine:N,N-dimethylglycine N-methyltransferase (EC 2.1.1.-, 2.1.1.157, 2.1.1.161), no gene assigned.
- S-Adenosyl-homocysteine + H+ + Dimethylglycine => S-Adenosyl-L-methionine + Sarcosine in the cytosol. S-adenosyl-L-methionine:sarcosine N-methyltransferase (EC 2.1.1.-, 2.1.1.156, 2.1.1.157), no gene assigned.
Subsystem: glycine betaine biosynthesis IV (from glycine)

- UDP-N-acetylglucosamine + Undecaprenylphosphate => UMP + Undecaprenyl diphospho N-acetyl-glucosamine in the cytosol. UDP-N-acetyl-D-glucosamine:undecaprenyl-phosphate N-acetyl-D-glucosamine phosphotransferase (EC 2.7.8.33), no gene assigned.
Subsystem: enterobacterial common antigen biosynthesis

- UDP-N-acetyl-D-mannosamine + Undecaprenyl diphospho N-acetyl-glucosamine => UDP + N-Acetyl-beta-D-mannosaminyl-1,4-N-acetyl-D- glucosaminyldiphosphoundecaprenol in the cytosol. UDP-N-acetyl-D-mannosamine:N-acetyl-beta-D-glucosaminyldiphosphoundecaprenol beta-1,4-N-acetylmannosaminyltransferase (EC 2.4.1.187), no gene assigned.
Subsystem: poly(ribitol phosphate) wall teichoic acid biosynthesis I (B. subtilis)

- NAD + CoA + 4MOP => NADH + CO2 + Isovaleryl-CoA in the cytosol. 4-methyl-2-oxopentanoate:NAD+ oxidoreductase (CoA-mehtylpropanoylating) (EC 1.2.1.25), no gene assigned.
Subsystem: L-leucine degradation I

- NAD + CoA + 3MOP => NADH + CO2 + 2-Methylbutyryl-CoA in the cytosol. (S)-3-methyl-2-oxopentanoate:NAD+ 2-oxidoreductase (CoA-methylbutanoylating) (EC 1.2.1.-, 1.2.1.25), no gene assigned.
Subsystem: L-isoleucine degradation I